Aromatic Compound degradation in Clostridium tyrobutyricum KCTC 5387
Subsystem of EMBL GEMs Clostridium tyrobutyricum KCTC 5387, a genome-scale metabolic model of Clostridium tyrobutyricum KCTC 5387. It holds 3 reactions and 1 gene.
The model file names no subsystems; reactions are grouped by the subsystem or pathway that their identifiers have in BiGG, VMH, KEGG or MetaCyc, so a group may be only a fragment of its pathway.

reaction | equation | compartment | EC | gene rule | PMID
SUCBZT1: Succinyl:benzoate CoA transferase | 4 H+ + Succinyl-CoA + Benzoate <-> Succinate + Benzoyl-CoA | cytosol | - | WP_026142617.1 | -
SUCBZT2: Succinyl:4-hydroxybenzoate CoA transferase | 4-Hydroxybenzoate + Succinyl-CoA <-> Succinate + 4 hydroxybenoyl CoA | cytosol | - | WP_026142617.1 | -
4HBZR: 4-hydroxybenzoylCoA reducatse | 6 H+ + 4 hydroxybenoyl CoA + Ferredoxin (reduced form 4:2) -> H2O + Benzoyl-CoA + Ferredoxin (oxidized form 4:2) | cytosol | - | - | -